Lactobacillus johnsonii strain UMNLJ54 (Tjmoutinho/Lactobacillus): Galactose metabolism
Organism: Lactobacillus johnsonii
13 reactions and 13 genes.
The model file names no subsystems; reactions are grouped by the subsystem or pathway that their identifiers have in BiGG, VMH, KEGG or MetaCyc, so a group may be only a fragment of its pathway.

1. UTP:D-Tagatose 6-phosphate 1-phosphotransferase (rxn02316_c), EC 2.7.1.11
   UTP + D-Tagatose 6-phosphate <-> UDP + H+ + D-Tagatose 1,6-biphosphate  (cytosol)
   Genes: 33959_._338_._peg_._146 or 33959_._338_._peg_._147

2. CTP:D-Tagatose 6-phosphate 1-phosphotransferase (rxn02315_c), EC 2.7.1.11
   CTP + D-Tagatose 6-phosphate <-> H+ + CDP + D-Tagatose 1,6-biphosphate  (cytosol)
   Genes: 33959_._338_._peg_._146 or 33959_._338_._peg_._147

3. ATP:D-tagatose-6-phosphate 1-phosphotransferase (rxn02314_c), EC 2.7.1.11, 2.7.1.144, 2.7.1.56
   ATP + D-Tagatose 6-phosphate <-> ADP + H+ + D-Tagatose 1,6-biphosphate  (cytosol)
   Genes: (33959_._338_._peg_._1892 and 33959_._338_._peg_._293) or 33959_._338_._peg_._1226 or (33959_._338_._peg_._146 or 33959_._338_._peg_._147) or 33959_._338_._peg_._1596

4. ITP:D-Tagatose 6-phosphate 1-phosphotransferase (rxn02317_c), EC 2.7.1.11
   ITP + D-Tagatose 6-phosphate <-> H+ + IDP + D-Tagatose 1,6-biphosphate  (cytosol)
   Genes: 33959_._338_._peg_._146 or 33959_._338_._peg_._147

5. D-tagatose 1,6-bisphosphate D-glyceraldehyde-3-phosphate-lyase (glycerone-phosphate-forming) (rxn00787_c), EC 4.1.2.40
   D-Tagatose 1,6-biphosphate <-> Glycerone-phosphate + Glyceraldehyde3-phosphate  (cytosol)
   Genes: 33959_._338_._peg_._296

6. UDPglucose 4-epimerase (rxn00214_c), EC 5.1.3.2
   UDP-glucose <-> UDP-galactose  (cytosol)
   Genes: 33959_._338_._peg_._1246 or 33959_._338_._peg_._732

7. UTP:alpha-D-galactose-1-phosphate uridylyltransferase (rxn00355_c), EC 2.7.7.10
   UTP + D-Galactose 1-phosphate <-> PPi + UDP-galactose  (cytosol)
   Genes: 33959_._338_._peg_._1597 or 33959_._338_._peg_._1847

8. a-galactosidase (stachyose) (rxn02596_c), EC 3.2.1.22
   H2O + Stachyose -> Galactose + Melitose  (cytosol)
   Genes: 33959_._338_._peg_._1061

9. melibiose galactohydrolase (rxn00817_c), EC 3.2.1.22
   H2O + Melibiose <-> D-Glucose + Galactose  (cytosol)
   Genes: 33959_._338_._peg_._1061

10. ATP:D-galactose 1-phosphotransferase (rxn00808_c), EC 2.7.1.6
   ATP + Galactose <-> ADP + H+ + D-Galactose 1-phosphate  (cytosol)
   Genes: 33959_._338_._peg_._1596

11. Raffinose galactohydrolase (rxn00818_c), EC 3.2.1.22
   H2O + Melitose -> Sucrose + Galactose  (cytosol)
   Genes: 33959_._338_._peg_._1061

12. sucrose glucohydrolase (rxn00575_c), EC 3.2.1.10, 3.2.1.20, 3.2.1.48
   H2O + Sucrose -> D-Glucose + D-Fructose  (cytosol)
   Genes: 33959_._338_._peg_._491

13. rxn03838 (rxn03838_c), EC 3.2.1.22
   H2O + Manninotriose -> Galactose + Melibiose  (cytosol)
   Genes: 33959_._338_._peg_._1061